One subsystem of Automatically generated from KEGG database (eljungqvist/eciGEL), a genome-scale metabolic model of an organism or community that the file does not name: 113 reactions and 30 genes.

reaction | equation | compartment | EC | gene rule | PMID
ATP:UDP phosphotransferase | ATP + UDP + 0.00281498 prot_AKU25567.1 => ADP + UTP | cytosol | 2.7.4.6 | IB49_02820 | -
ATP:UDP phosphotransferase (reversible) | ADP + UTP + 0.333211 prot_AKU25567.1 => ATP + UDP | cytosol | 2.7.4.6 | IB49_02820 | -
UTP:cytidine 5'-phosphotransferase | UTP + Cytidine + 6.48458 prot_AKU25859.1 => UDP + CMP + H+ | cytosol | 2.7.1.48 | IB49_04610 | -
UTP:ammonia ligase (ADP-forming) | ATP + Ammonia + UTP + 0.689083 prot_AKU26647.1 => ADP + Orthophosphate + CTP + H+ | cytosol | 6.3.4.2 | IB49_09500 | -
CTP diphosphohydrolase (diphosphate-forming); | H2O + CTP + 183.627 prot_AKU26799.1 => Diphosphate + CMP + H+ | cytosol | 3.6.1.8, 3.6.1.9, 3.6.1.65 | IB49_10460 | -
ATP:CDP phosphotransferase (reversible) | ADP + CTP + 0.224603 prot_AKU25567.1 => ATP + CDP | cytosol | 2.7.4.6 | IB49_02820 | -
ATP:CMP phosphotransferase (reversible) | ADP + CDP + 0.0379967 prot_AKU25583.1 => ATP + CMP | cytosol | 2.7.4.14, 2.7.4.25 | IB49_02910 | -
ATP:CMP phosphotransferase (reversible) | ADP + CDP + 182.492 prot_AKU25547.1 => ATP + CMP | cytosol | 2.7.4.14, 2.7.4.25 | IB49_02655 | -
ATP:CDP phosphotransferase | ATP + CDP + 0.0303001 prot_AKU25567.1 => ADP + CTP | cytosol | 2.7.4.6 | IB49_02820 | -
2'-Deoxycytidine diphosphate:oxidized-thioredoxin 2'-oxidoreductase (reversible) | CDP + Thioredoxin + 31.4836 prot_AKU25737.1 => H2O + Thioredoxin disulfide + dCDP | cytosol | 1.17.4.1 | IB49_03900 | -
2'-Deoxyuridine 5'-diphosphate:oxidized-thioredoxin 2'-oxidoreductase | H2O + Thioredoxin disulfide + dUDP + 14.4574 prot_AKU25737.1 => UDP + Thioredoxin | cytosol | 1.17.4.1 | IB49_03900 | -
2'-Deoxyuridine 5'-diphosphate:oxidized-thioredoxin 2'-oxidoreductase (reversible) | UDP + Thioredoxin + 88.0678 prot_AKU25737.1 => H2O + Thioredoxin disulfide + dUDP | cytosol | 1.17.4.1 | IB49_03900 | -
2'-Deoxyuridine 5'-diphosphate:oxidized-thioredoxin 2'-oxidoreductase | H2O + Thioredoxin disulfide + dUDP + 9.14961 prot_AKU27453.1 => UDP + Thioredoxin | cytosol | 1.17.4.1 | IB49_14825 | -
2'-Deoxyuridine 5'-diphosphate:oxidized-thioredoxin 2'-oxidoreductase (reversible) | UDP + Thioredoxin + 0.0547094 prot_AKU27453.1 => H2O + Thioredoxin disulfide + dUDP | cytosol | 1.17.4.1 | IB49_14825 | -
2'-Deoxyuridine 5'-diphosphate:oxidized-thioredoxin 2'-oxidoreductase | H2O + Thioredoxin disulfide + dUDP + 0.000687702 prot_AKU27452.1 => UDP + Thioredoxin | cytosol | 1.17.4.1 | IB49_14820 | -
2'-Deoxyuridine 5'-diphosphate:oxidized-thioredoxin 2'-oxidoreductase (reversible) | UDP + Thioredoxin + 0.0479551 prot_AKU27452.1 => H2O + Thioredoxin disulfide + dUDP | cytosol | 1.17.4.1 | IB49_14820 | -
2'-Deoxyuridine 5'-diphosphate:oxidized-thioredoxin 2'-oxidoreductase | H2O + Thioredoxin disulfide + dUDP + 5.01598 prot_AKU26058.1 => UDP + Thioredoxin | cytosol | 1.17.4.1 | IB49_05710 | -
2'-Deoxyuridine 5'-diphosphate:oxidized-thioredoxin 2'-oxidoreductase (reversible) | UDP + Thioredoxin + 7.72747e-05 prot_AKU26058.1 => H2O + Thioredoxin disulfide + dUDP | cytosol | 1.17.4.1 | IB49_05710 | -
2'-Deoxycytidine diphosphate:oxidized-thioredoxin 2'-oxidoreductase | H2O + Thioredoxin disulfide + dCDP + 1.35527 prot_AKU25737.1 => CDP + Thioredoxin | cytosol | 1.17.4.1 | IB49_03900 | -
2'-Deoxycytidine diphosphate:oxidized-thioredoxin 2'-oxidoreductase (reversible) | CDP + Thioredoxin + 7.43219 prot_AKU27453.1 => H2O + Thioredoxin disulfide + dCDP | cytosol | 1.17.4.1 | IB49_14825 | -
2'-Deoxycytidine diphosphate:oxidized-thioredoxin 2'-oxidoreductase | H2O + Thioredoxin disulfide + dCDP + 0.353122 prot_AKU27453.1 => CDP + Thioredoxin | cytosol | 1.17.4.1 | IB49_14825 | -
2'-Deoxycytidine diphosphate:oxidized-thioredoxin 2'-oxidoreductase (reversible) | CDP + Thioredoxin + 0.853553 prot_AKU27452.1 => H2O + Thioredoxin disulfide + dCDP | cytosol | 1.17.4.1 | IB49_14820 | -
2'-Deoxycytidine diphosphate:oxidized-thioredoxin 2'-oxidoreductase | H2O + Thioredoxin disulfide + dCDP + 9.70164 prot_AKU27452.1 => CDP + Thioredoxin | cytosol | 1.17.4.1 | IB49_14820 | -
2'-Deoxycytidine diphosphate:oxidized-thioredoxin 2'-oxidoreductase (reversible) | CDP + Thioredoxin + 0.0361911 prot_AKU26058.1 => H2O + Thioredoxin disulfide + dCDP | cytosol | 1.17.4.1 | IB49_05710 | -
2'-Deoxycytidine diphosphate:oxidized-thioredoxin 2'-oxidoreductase | H2O + Thioredoxin disulfide + dCDP + 0.0520601 prot_AKU26058.1 => CDP + Thioredoxin | cytosol | 1.17.4.1 | IB49_05710 | -
ATP:dCMP phosphotransferase (reversible) | ADP + dCDP + 0.00327461 prot_AKU25583.1 => ATP + dCMP | cytosol | 2.7.4.14, 2.7.4.25 | IB49_02910 | -
2'-deoxycytidine 5'-monophosphate phosphohydrolase | H2O + dCMP + 1.55193 prot_AKU26432.1 => Orthophosphate + Deoxycytidine | cytosol | 3.1.3.5, 3.1.3.89 | IB49_08200 | -
deoxycytidine aminohydrolase | H2O + Deoxycytidine + 0.383353 prot_AKU25795.1 => Ammonia + Deoxyuridine | cytosol | 3.5.4.5 | IB49_04245 | -
ATP:deoxyuridine 5'-phosphotransferase | ATP + Deoxyuridine + 29.6856 prot_AKU26638.1 => ADP + H+ + dUMP | cytosol | 2.7.1.21 | IB49_09450 | -
ATP:dUMP phosphotransferase | ATP + dUMP + 0.337319 prot_AKU26772.1 => ADP + dUDP | cytosol | 2.7.4.4, 2.7.4.9 | IB49_10320 | -
ATP:dUMP phosphotransferase (reversible) | ADP + dUDP + 0.00454314 prot_AKU26772.1 => ATP + dUMP | cytosol | 2.7.4.4, 2.7.4.9 | IB49_10320 | -
2'-deoxyuridine 5'-monophosphate phosphohydrolase | H2O + dUMP + 28.1195 prot_AKU26432.1 => Orthophosphate + Deoxyuridine | cytosol | 3.1.3.5, 3.1.3.89 | IB49_08200 | -
deoxyuridine:orthophosphate 2-deoxy-D-ribosyltransferase; | Orthophosphate + Deoxyuridine + 0.312079 prot_AKU25653.1 => Uracil + 2-Deoxy-D-ribose 1-phosphate | cytosol | 2.4.2.1, 2.4.2.2, 2.4.2.3, 2.4.2.4 | IB49_03360 | -
UMP:diphosphate phospho-alpha-D-ribosyltransferase | Uracil + 5-Phospho-alpha-D-ribose 1-diphosphate + 0.000363834 prot_AKU26626.1 => Diphosphate + UMP | cytosol | 2.4.2.9 | IB49_09385 | -
ATP:UMP phosphotransferase | ATP + UMP + 0.0930628 prot_AKU27729.1 => ADP + UDP | cytosol | 2.7.4.4, 2.7.4.14, 2.7.4.22 | IB49_16485 | -
uridine 5'-monophosphate phosphohydrolase | H2O + UMP + 0.00620963 prot_AKU26432.1 => Orthophosphate + Uridine | cytosol | 3.1.3.5 | IB49_08200 | -
uridine 5'-monophosphate phosphohydrolase (reversible) | Orthophosphate + Uridine + 1.33147 prot_AKU26432.1 => H2O + UMP | cytosol | 3.1.3.5 | IB49_08200 | -
ATP:uridine 5'-phosphotransferase | ATP + Uridine + 1.11966 prot_AKU25859.1 => ADP + H+ + UMP | cytosol | 2.7.1.48, 2.7.1.213 | IB49_04610 | -
UTP:uridine 5'-phosphotransferase | UTP + Uridine + 5.03823 prot_AKU25859.1 => UDP + H+ + UMP | cytosol | 2.7.1.48 | IB49_04610 | -
GTP:uridine 5'-phosphotransferase | GTP + Uridine + 0.0064546 prot_AKU25859.1 => GDP + H+ + UMP | cytosol | 2.7.1.48 | IB49_04610 | -
ITP:uridine 5'-phosphotransferase | ITP + Uridine + 0.0205249 prot_AKU25859.1 => H+ + IDP + UMP | cytosol | 2.7.1.48 | IB49_04610 | -
dATP:uridine 5'-phosphotransferase | dATP + Uridine + 18.5478 prot_AKU25859.1 => H+ + UMP + dADP | cytosol | 2.7.1.48 | IB49_04610 | -
uridine:phosphate alpha-D-ribosyltransferase | Orthophosphate + Uridine + 0.962272 prot_AKU25653.1 => Uracil + alpha-D-Ribose 1-phosphate | cytosol | 2.4.2.2, 2.4.2.3 | IB49_03360 | -
UMP:diphosphate phospho-alpha-D-ribosyltransferase | Uracil + 5-Phospho-alpha-D-ribose 1-diphosphate + 1.06517 prot_AKU27639.1 => Diphosphate + UMP | cytosol | 2.4.2.9 | IB49_15980 | -
uracil hydro-lyase (adding D-ribose 5-phosphate;pseudouridine-5'-phosphate-forming) | Uracil + D-Ribose 5-phosphate + 0.676298 prot_AKU27835.1 => H2O + Pseudouridine 5'-phosphate | cytosol | 4.2.1.70 | IB49_17115 | -
uracil hydro-lyase (adding D-ribose 5-phosphate;pseudouridine-5'-phosphate-forming) (reversible) | H2O + Pseudouridine 5'-phosphate + 0.710365 prot_AKU27835.1 => Uracil + D-Ribose 5-phosphate | cytosol | 4.2.1.70 | IB49_17115 | -
uridine:phosphate alpha-D-ribosyltransferase (reversible) | Uracil + alpha-D-Ribose 1-phosphate + 18.0407 prot_AKU25653.1 => Orthophosphate + Uridine | cytosol | 2.4.2.2, 2.4.2.3 | IB49_03360 | -
Cytidine aminohydrolase (reversible) | Ammonia + Uridine + 61.5894 prot_AKU25795.1 => H2O + Cytidine | cytosol | 3.5.4.5 | IB49_04245 | -
ATP:cytidine 5'-phosphotransferase | ATP + Cytidine + 15.2105 prot_AKU25859.1 => ADP + CMP + H+ | cytosol | 2.7.1.48, 2.7.1.213 | IB49_04610 | -
GTP:cytidine 5'-phosphotransferase | GTP + Cytidine + 0.811407 prot_AKU25859.1 => GDP + CMP + H+ | cytosol | 2.7.1.48 | IB49_04610 | -
ITP:cytidine 5'-phosphotransferase | ITP + Cytidine + 0.00616593 prot_AKU25859.1 => CMP + H+ + IDP | cytosol | 2.7.1.48 | IB49_04610 | -
dATP:cytidine 5'-phosphotransferase | dATP + Cytidine + 0.0671985 prot_AKU25859.1 => CMP + H+ + dADP | cytosol | 2.7.1.48 | IB49_04610 | -
Cytidine aminohydrolase | H2O + Cytidine + 60.868 prot_AKU25795.1 => Ammonia + Uridine | cytosol | 3.5.4.5 | IB49_04245 | -
dGTP:uridine 5'-phosphotransferase | dGTP + Uridine + 0.214995 prot_AKU25859.1 => H+ + UMP + dGDP | cytosol | 2.7.1.48 | IB49_04610 | -
dTTP:uridine 5'-phosphotransferase | Uridine + dTTP + 1.55283 prot_AKU25859.1 => H+ + UMP + dTDP | cytosol | 2.7.1.48 | IB49_04610 | -
ATP:dTDP phosphotransferase | ATP + dTDP + 0.0443584 prot_AKU25567.1 => ADP + dTTP | cytosol | 2.7.4.6 | IB49_02820 | -
ATP:dTDP phosphotransferase (reversible) | ADP + dTTP + 0.0239354 prot_AKU25567.1 => ATP + dTDP | cytosol | 2.7.4.6 | IB49_02820 | -
ATP:dTMP phosphotransferase (reversible) | ADP + dTDP + 0.0247131 prot_AKU26772.1 => ATP + dTMP | cytosol | 2.7.4.9, 2.7.4.12 | IB49_10320 | -
thymidylate 5'-phosphohydrolase | H2O + dTMP + 115.021 prot_AKU26432.1 => Orthophosphate + Thymidine | cytosol | 3.1.3.5, 3.1.3.35, 3.1.3.89 | IB49_08200 | -
ATP:thymidine 5'-phosphotransferase | ATP + Thymidine + 7.71837 prot_AKU26638.1 => ADP + H+ + dTMP | cytosol | 2.7.1.21 | IB49_09450 | -
ATP:dTMP phosphotransferase | ATP + dTMP + 0.517294 prot_AKU26772.1 => ADP + dTDP | cytosol | 2.7.4.9, 2.7.4.12 | IB49_10320 | -
thymidylate 5'-phosphohydrolase (reversible) | Orthophosphate + Thymidine + 12.4746 prot_AKU26432.1 => H2O + dTMP | cytosol | 3.1.3.5, 3.1.3.35, 3.1.3.89 | IB49_08200 | -
thymidine:phosphate deoxy-alpha-D-ribosyltransferase | Orthophosphate + Thymidine + 166.952 prot_AKU25653.1 => Thymine + 2-Deoxy-D-ribose 1-phosphate | cytosol | 2.4.2.2, 2.4.2.4 | IB49_03360 | -
thymidine:phosphate deoxy-alpha-D-ribosyltransferase (reversible) | Thymine + 2-Deoxy-D-ribose 1-phosphate + 23.6706 prot_AKU25653.1 => Orthophosphate + Thymidine | cytosol | 2.4.2.2, 2.4.2.4 | IB49_03360 | -
deoxyuridine:orthophosphate 2-deoxy-D-ribosyltransferase; (reversible) | Uracil + 2-Deoxy-D-ribose 1-phosphate + 0.190821 prot_AKU25653.1 => Orthophosphate + Deoxyuridine | cytosol | 2.4.2.1, 2.4.2.2, 2.4.2.3, 2.4.2.4 | IB49_03360 | -
deoxyuridine:orthophosphate 2-deoxy-D-ribosyltransferase; | Orthophosphate + Deoxyuridine + 2.40021 prot_AKU25654.1 => Uracil + 2-Deoxy-D-ribose 1-phosphate | cytosol | 2.4.2.1, 2.4.2.2, 2.4.2.3, 2.4.2.4 | IB49_03365 | -
deoxyuridine:orthophosphate 2-deoxy-D-ribosyltransferase; (reversible) | Uracil + 2-Deoxy-D-ribose 1-phosphate + 0.114795 prot_AKU25654.1 => Orthophosphate + Deoxyuridine | cytosol | 2.4.2.1, 2.4.2.2, 2.4.2.3, 2.4.2.4 | IB49_03365 | -
deoxyuridine:orthophosphate 2-deoxy-D-ribosyltransferase; | Orthophosphate + Deoxyuridine + 16.5301 prot_AKU27972.1 => Uracil + 2-Deoxy-D-ribose 1-phosphate | cytosol | 2.4.2.1, 2.4.2.2, 2.4.2.3, 2.4.2.4 | IB49_18245 | -
deoxyuridine:orthophosphate 2-deoxy-D-ribosyltransferase; (reversible) | Uracil + 2-Deoxy-D-ribose 1-phosphate + 19.4327 prot_AKU27972.1 => Orthophosphate + Deoxyuridine | cytosol | 2.4.2.1, 2.4.2.2, 2.4.2.3, 2.4.2.4 | IB49_18245 | -
dTTP:cytidine 5'-phosphotransferase | dTTP + Cytidine + 0.230346 prot_AKU25859.1 => CMP + H+ + dTDP | cytosol | 2.7.1.48 | IB49_04610 | -
dTTP diphosphohydrolase | H2O + dTTP + 0.906487 prot_AKU26799.1 => Diphosphate + H+ + dTMP | cytosol | 3.6.1.9 | IB49_10460 | -
dCTP:uridine 5'-phosphotransferase | Uridine + dCTP + 0.156123 prot_AKU25859.1 => H+ + UMP + dCDP | cytosol | 2.7.1.48 | IB49_04610 | -
ATP:dCMP phosphotransferase (reversible) | ADP + dCDP + 2.09008e-05 prot_AKU25547.1 => ATP + dCMP | cytosol | 2.7.4.14, 2.7.4.25 | IB49_02655 | -
ATP:dCMP phosphotransferase | ATP + dCMP + 0.0134509 prot_AKU25583.1 => ADP + dCDP | cytosol | 2.7.4.14, 2.7.4.25 | IB49_02910 | -
ATP:dCDP phosphotransferase | ATP + dCDP + 0.00742023 prot_AKU25567.1 => ADP + dCTP | cytosol | 2.7.4.6 | IB49_02820 | -
ATP:dCDP phosphotransferase (reversible) | ADP + dCTP + 0.160448 prot_AKU25567.1 => ATP + dCDP | cytosol | 2.7.4.6 | IB49_02820 | -
dCTP:cytidine 5'-phosphotransferase | dCTP + Cytidine + 0.24527 prot_AKU25859.1 => CMP + H+ + dCDP | cytosol | 2.7.1.48 | IB49_04610 | -
ATP:dCMP phosphotransferase | ATP + dCMP + 0.69971 prot_AKU25547.1 => ADP + dCDP | cytosol | 2.7.4.14, 2.7.4.25 | IB49_02655 | -
dUTP:uridine 5'-phosphotransferase | Uridine + dUTP + 0.274818 prot_AKU25859.1 => H+ + UMP + dUDP | cytosol | 2.7.1.48 | IB49_04610 | -
ATP:dUDP phosphotransferase | ATP + dUDP + 0.067267 prot_AKU25567.1 => ADP + dUTP | cytosol | 2.7.4.6 | IB49_02820 | -
dUTP nucleotidohydrolase | H2O + dUTP + 2.15385 prot_AKU25966.1 => Diphosphate + H+ + dUMP | cytosol | 3.6.1.23, 3.6.1.- | IB49_05200 | -
ATP:dUDP phosphotransferase (reversible) | ADP + dUTP + 0.000977269 prot_AKU25567.1 => ATP + dUDP | cytosol | 2.7.4.6 | IB49_02820 | -
dUTP:cytidine 5'-phosphotransferase | dUTP + Cytidine + 11.6356 prot_AKU25859.1 => CMP + H+ + dUDP | cytosol | 2.7.1.48 | IB49_04610 | -
dGTP:cytidine 5'-phosphotransferase | dGTP + Cytidine + 0.221091 prot_AKU25859.1 => CMP + H+ + dGDP | cytosol | 2.7.1.48 | IB49_04610 | -
cytidine:orthophosphate alpha-D-ribosyltransferase | Orthophosphate + Cytidine + 0.0253172 prot_AKU25653.1 => Cytosine + alpha-D-Ribose 1-phosphate | cytosol | 2.4.2.2 | IB49_03360 | -
cytidine:orthophosphate alpha-D-ribosyltransferase (reversible) | Cytosine + alpha-D-Ribose 1-phosphate + 13.6675 prot_AKU25653.1 => Orthophosphate + Cytidine | cytosol | 2.4.2.2 | IB49_03360 | -
UTP:L-glutamine amido-ligase (ADP-forming) | H2O + ATP + L-Glutamine + UTP + 9.31199 prot_AKU26647.1 => ADP + Orthophosphate + L-Glutamate + CTP + 2 H+ | cytosol | 6.3.4.2 | IB49_09500 | -
Uridine triphosphate pyrophosphohydrolase | H2O + UTP + 92.6868 prot_AKU26799.1 => Diphosphate + H+ + UMP | cytosol | 3.6.1.8, 3.6.1.9 | IB49_10460 | -
ATP:UMP phosphotransferase (reversible) | ADP + UDP + 15.5529 prot_AKU27729.1 => ATP + UMP | cytosol | 2.7.4.4, 2.7.4.14, 2.7.4.22 | IB49_16485 | -
cytidine-5'-monophosphate phosphohydrolase | H2O + CMP + 1.56287 prot_AKU26432.1 => Orthophosphate + Cytidine | cytosol | 3.1.3.5, 3.1.3.91 | IB49_08200 | -
ATP:CMP phosphotransferase | ATP + CMP + 0.0426546 prot_AKU25583.1 => ADP + CDP | cytosol | 2.7.4.14, 2.7.4.25 | IB49_02910 | -
ATP:CMP phosphotransferase | ATP + CMP + 2.01171e-05 prot_AKU25547.1 => ADP + CDP | cytosol | 2.7.4.14, 2.7.4.25 | IB49_02655 | -
ATP:pseudouridine 5'-phosphotransferase | ATP + Pseudouridine + 0.0730134 prot_AKU27834.1 => ADP + H+ + Pseudouridine 5'-phosphate | cytosol | 2.7.1.83 | IB49_17110 | -
2',3'-Cyclic UMP 3'-nucleotidohydrolase | H2O + 2',3'-Cyclic UMP + 1.88672e-05 prot_AKU25292.1 => H+ + 3'-UMP | cytosol | 3.1.4.16 | IB49_00850 | -
Uridine 3'-monophosphate phosphohydrolase | H2O + 3'-UMP + 0.0177178 prot_AKU25292.1 => Orthophosphate + Uridine | cytosol | 3.1.3.6 | IB49_00850 | -
Uridine 3'-monophosphate phosphohydrolase | H2O + 3'-UMP + 6.95935 prot_AKU26432.1 => Orthophosphate + Uridine | cytosol | 3.1.3.6 | IB49_08200 | -
2',3'-Cyclic UMP 3'-nucleotidohydrolase | H2O + 2',3'-Cyclic UMP + 23.3941 prot_AKU26432.1 => H+ + 3'-UMP | cytosol | 3.1.4.16 | IB49_08200 | -
2',3'-Cyclic CMP 3'-nucleotidohydrolase | H2O + 2',3'-Cyclic CMP + 0.224175 prot_AKU25292.1 => H+ + 3'-CMP | cytosol | 3.1.4.16 | IB49_00850 | -
Cytidine 3'-phosphate phosphohydrolase | H2O + 3'-CMP + 0.0416046 prot_AKU25292.1 => Orthophosphate + Cytidine | cytosol | 3.1.3.6 | IB49_00850 | -
Cytidine 3'-phosphate phosphohydrolase | H2O + 3'-CMP + 0.66093 prot_AKU26432.1 => Orthophosphate + Cytidine | cytosol | 3.1.3.6 | IB49_08200 | -
2',3'-Cyclic CMP 3'-nucleotidohydrolase | H2O + 2',3'-Cyclic CMP + 0.314453 prot_AKU26432.1 => H+ + 3'-CMP | cytosol | 3.1.4.16 | IB49_08200 | -
(R)-3-ureidoisobutyrate amidohydrolase | H2O + H+ + (R)-3-Ureidoisobutyrate + 72.3553 prot_AKU26525.1 => CO2 + Ammonia + (R)-3-Amino-2-methylpropanoate | cytosol | 3.5.1.6 | IB49_08770 | -
ATP:2'-deoxy-5-hydroxymethylcytidine-5'-diphosphate phosphotransferase | ATP + 2'-Deoxy-5-hydroxymethylcytidine-5'-diphosphate + 0.12544 prot_AKU25567.1 => ADP + 2'-Deoxy-5-hydroxymethylcytidine-5'-triphosphate | cytosol | 2.7.4.6 | IB49_02820 | -
ATP:2'-deoxy-5-hydroxymethylcytidine-5'-diphosphate phosphotransferase (reversible) | ADP + 2'-Deoxy-5-hydroxymethylcytidine-5'-triphosphate + 2.85743e-06 prot_AKU25567.1 => ATP + 2'-Deoxy-5-hydroxymethylcytidine-5'-diphosphate | cytosol | 2.7.4.6 | IB49_02820 | -
orotidine-5'-phosphate carboxy-lyase (UMP-forming) | H+ + Orotidine 5'-phosphate + 0.581754 prot_AKU27646.1 => CO2 + UMP | cytosol | 4.1.1.23 | IB49_16020 | -
(S)-dihydroorotate:NAD+ oxidoreductase | NAD+ + (S)-Dihydroorotate + 0.266601 prot_AKU27645.1 => NADH + H+ + Orotate | cytosol | 1.3.1.14 | IB49_16015 | -
(S)-dihydroorotate:NAD+ oxidoreductase (reversible) | NADH + H+ + Orotate + 0.367804 prot_AKU27645.1 => NAD+ + (S)-Dihydroorotate | cytosol | 1.3.1.14 | IB49_16015 | -
(S)-dihydroorotate amidohydrolase | H2O + (S)-Dihydroorotate + 2.59104 prot_AKU27642.1 => H+ + N-Carbamoyl-L-aspartate | cytosol | 3.5.2.3 | IB49_15995 | -
(S)-dihydroorotate amidohydrolase (reversible) | H+ + N-Carbamoyl-L-aspartate + 0.0192611 prot_AKU27642.1 => H2O + (S)-Dihydroorotate | cytosol | 3.5.2.3 | IB49_15995 | -
(S)-dihydroorotate amidohydrolase | H2O + (S)-Dihydroorotate + 0.344599 prot_AKU27644.1 => H+ + N-Carbamoyl-L-aspartate | cytosol | 3.5.2.3 | IB49_16005 | -
(S)-dihydroorotate amidohydrolase (reversible) | H+ + N-Carbamoyl-L-aspartate + 0.0404824 prot_AKU27644.1 => H2O + (S)-Dihydroorotate | cytosol | 3.5.2.3 | IB49_16005 | -
Orotidine-5'-phosphate:diphosphate phospho-alpha-D-ribosyl-transferase (reversible) | 5-Phospho-alpha-D-ribose 1-diphosphate + Orotate + 0.0345277 prot_AKU27647.1 => Diphosphate + Orotidine 5'-phosphate | cytosol | 2.4.2.10 | IB49_16025 | -
Orotidine-5'-phosphate:diphosphate phospho-alpha-D-ribosyl-transferase | Diphosphate + Orotidine 5'-phosphate + 0.205128 prot_AKU27647.1 => 5-Phospho-alpha-D-ribose 1-diphosphate + Orotate | cytosol | 2.4.2.10 | IB49_16025 | -

Subsystem: Pyrimidine metabolism